Starch and sucrose metabolism - Brucella melitensis ATCC 23457
KEGG pathway bmi00500
Organism: Brucella melitensis ATCC 23457 (Prokaryotes > Bacteria > Alphaproteobacteria > Brucella)
Projected from a reference pathway through KEGG orthologs, so not all of it need apply to this organism.
Class: Metabolism > Carbohydrate metabolism

Reactions
  D-Glucose 1-phosphate => UDP-glucose. UTP + D-Glucose 1-phosphate <=> Diphosphate + UDP-glucose (R00289, EC 2.7.7.9). Catalysed by UTP--glucose-1-phosphate uridylyltransferase: galU (BMEA_B0075).
  D-Glucose 1-phosphate <=> D-Glucose 6-phosphate (R08639, EC 5.4.2.2). Catalysed by phosphoglucomutase: BMEA_A0059.
  D-Glucose 1-phosphate => CDP-glucose. CTP + D-Glucose 1-phosphate <=> Diphosphate + CDP-glucose (R00956, EC 2.7.7.33). Catalysed by glucose-1-phosphate cytidylyltransferase: BMEA_B0418.
  D-Glucose => D-Glucose 6-phosphate. ATP + D-Glucose <=> ADP + D-Glucose 6-phosphate (R00299, EC 2.7.1.2). Catalysed by glucokinase: glk (BMEA_B1034).
  D-Glucose 6-phosphate <=> D-Fructose 6-phosphate (R00771, EC 5.3.1.9). Catalysed by glucose-6-phosphate isomerase: BMEA_A0320.
  D-Fructose => D-Fructose 6-phosphate. ATP + D-Fructose <=> ADP + D-Fructose 6-phosphate (R00760, EC 2.7.1.4). Catalysed by fructokinase: BMEA_A0122.
